Alternate Carbon Metabolism in an organism or community that the file does not name
Subsystem of 241209_NGAM_coef_update_GAM (AzizBenA/iABA974_SoF1_GEM), a genome-scale metabolic model of an organism or community that the file does not name. It holds 123 reactions and 101 genes.
The model file names no subsystems; reactions are grouped by the subsystem or pathway that their identifiers have in BiGG, VMH, KEGG or MetaCyc, so a group may be only a fragment of its pathway.

1. 2-dehydro-D-gluconate reductase (NADH) (2DGLCNRx)
   2-Dehydro-D-gluconate + H+ + NADH → D-Gluconate + NAD+  (cytosol)
   Genes: AAFOLC_20345

2. 5-keto-D-gluconate 5-reductase (5DKGR)
   D-Gluconate + NAD+ ⇌ 5-Dehydro-D-gluconate + H+ + NADH  (cytosol)
   Genes: AAFOLC_21210

3. 5-dehydro-D-gluconate reductase (5DGLCNR), EC 1.1.1.69
   5-Dehydro-D-gluconate + H+ + NADPH → D-Gluconate + NADP+  (cytosol)
   Genes: AAFOLC_21210

4. L-idonate 5-dehydrogenase (IDOND), EC 1.1.1.264, 1.1.1.366
   5-Dehydro-D-gluconate + H+ + NADH ⇌ L-Idonate + NAD+  (cytosol)

5. 2-dehydro-D-gluconate reductase (NADPH) (2DGLCNRy), EC 1.1.1.215
   2-Dehydro-D-gluconate + H+ + NADPH → D-Gluconate + NADP+  (cytosol)
   Genes: AAFOLC_20345

6. 2hh24dd hydratase (2HH24DDH1)
   2-Hydroxyhepta-2-4-dienedioate + H2O → 2,4-Dihydroxyhept-2-enedioate  (cytosol)
   Genes: AAFOLC_18640

7. 2,4-dihydroxyhept-2-ene-1,7-dioic acid aldolase (DHEDAA), EC 4.1.2.52
   2,4-Dihydroxyhept-2-enedioate → Pyruvate + Succinic semialdehyde  (cytosol)
   Genes: AAFOLC_18675 or (AAFOLC_06970 and AAFOLC_18675)

8. Methylisocitrate lyase (MCITL2), EC 4.1.3.30
   Methylisocitrate ⇌ Pyruvate + Succinate  (cytosol)

9. 3-oxoacid CoA-transferase (Succinyl-CoA: 3-methylbutanoate) (OCOAT2r)
   3-Methylbutanoic acid + Succinyl-CoA ⇌ Isovaleryl-CoA + Succinate  (cytosol)
   Genes: AAFOLC_20945

10. 3-Methylbutanoyl-CoA:(acceptor) 2,3-oxidoreductase (MBCOAi), EC 1.3.8.4, 1.3.8.7, 1.3.99.10
   FAD + Isovaleryl-CoA ⇌ 3-Methylbut-2-enoyl-CoA + FADH2  (cytosol)
   Genes: AAFOLC_03950 or AAFOLC_13455

11. Propanoyl-CoA: succinate CoA-transferase (PPCSCT), EC 2.8.3.1
   Propanoyl-CoA + Succinate → Propionate (n-C3:0) + Succinyl-CoA  (cytosol)
   Genes: AAFOLC_22360

12. Acetate-CoA ligase (ADP-forming) (ACCOAL), EC 6.2.1.13
   ATP + CoA + Propionate (n-C3:0) → ADP + Phosphate + Propanoyl-CoA  (cytosol)
   Genes: AAFOLC_07520

13. 2-methylcitrate synthase (MCITS), EC 2.3.3.5
   H2O + Oxaloacetate + Propanoyl-CoA → 2-Methylcitrate + CoA + H+  (cytosol)

14. 2-methylcitrate dehydratase (MCITD), EC 4.2.1.79
   2-Methylcitrate → Cis-2-Methylaconitate + H2O  (cytosol)

15. 2-methylisocitrate dehydratase (MICITDr), EC 4.2.1.99
   Cis-2-Methylaconitate + H2O ⇌ Methylisocitrate  (cytosol)
   Genes: AAFOLC_09635

16. Propanoyl-CoA:NADP+ 2-oxidoreductase (PCNO), EC 1.3.1.-, 1.3.1.84
   NADP+ + Propanoyl-CoA ⇌ H+ + NADPH + Propenoyl-CoA  (cytosol)
   Genes: AAFOLC_18695

17. Phosphate acetyltransferase (PTA2), EC 2.3.1.222, 2.3.1.8
   Phosphate + Propanoyl-CoA → CoA + Propanoyl phosphate  (cytosol)
   Genes: AAFOLC_09275

18. Propionate kinase (PPAKr), EC 2.7.2.15
   ADP + Propanoyl phosphate ⇌ ATP + Propionate (n-C3:0)  (cytosol)
   Genes: AAFOLC_10190 or AAFOLC_15495 or AAFOLC_22330

19. Methylmalonyl-CoA mutase (MMM)
   Succinyl-CoA → (S)-Methylmalonyl-CoA  (cytosol)
   Genes: AAFOLC_00700

20. Methylmalonyl-CoA decarboxylase (MMCD), EC 4.1.1.41, 4.1.1.9
   H+ + (S)-Methylmalonyl-CoA → CO2 + Propanoyl-CoA  (cytosol)
   Genes: AAFOLC_07955

21. Methylmalonyl-CoA epimerase (MME), EC 5.1.99.1
   (R)-Methylmalonyl-CoA ⇌ (S)-Methylmalonyl-CoA  (cytosol)
   Genes: AAFOLC_20850

22. Methylmalonyl-CoA mutase (MMM2), EC 5.4.99.2
   Succinyl-CoA → (R)-Methylmalonyl-CoA  (cytosol)
   Genes: AAFOLC_00700 or (AAFOLC_18420 and AAFOLC_18425)

23. Arabinose-5-phosphate isomerase (A5PISO), EC 5.3.1.13
   D-Ribulose 5-phosphate ⇌ D-Arabinose 5-phosphate  (cytosol)
   Genes: AAFOLC_02770 or AAFOLC_16430

24. N-acetylmuramate 6-phosphate hydrolase (ACM6PH), EC 4.2.1.126
   N-acetylmuramate 6-phosphate + H2O → N-Acetyl-D-glucosamine 6-phosphate + D-Lactate  (cytosol)

25. N-acetylmannosamine 6-phosphate epimerase (AMANAPEr), EC 5.1.3.9
   N-Acetyl-D-mannosamine 6-phosphate ⇌ N-Acetyl-D-glucosamine 6-phosphate  (cytosol)

26. N-Acetylneuraminate lyase (ACNML), EC 4.1.3.3
   N-Acetylneuraminate → N-Acetyl-D-mannosamine + Pyruvate  (cytosol)

27. Alcohol dehydrogenase (glycerol) (ALCD19), EC 1.1.1.21, 1.1.1.72
   D-Glyceraldehyde + H+ + NADH ⇌ Glycerol + NAD+  (cytosol)
   Genes: AAFOLC_02270 or AAFOLC_04685 or AAFOLC_10300 or AAFOLC_11865 or AAFOLC_19765 or AAFOLC_19960 or AAFOLC_20975

28. Glycerol dehydrogenase (GLYCDx), EC 1.1.1.6
   Glycerol + NAD+ → Dihydroxyacetone + H+ + NADH  (cytosol)
   Genes: AAFOLC_02815

29. Dihydroxyacetone phosphotransferase (DHAPT), EC 2.7.1.121
   Dihydroxyacetone + Phosphoenolpyruvate → Dihydroxyacetone phosphate + Pyruvate  (cytosol)
   Genes: AAFOLC_03625

30. L-fuculose 1-phosphate aldolase (FCLPA), EC 4.1.2.17
   L-Fuculose 1-phosphate ⇌ Dihydroxyacetone phosphate + L-Lactaldehyde  (cytosol)
   Genes: AAFOLC_01020

31. Glycerol-3-phosphate dehydrogenase (NADP) (G3PD2), EC 1.1.1.94
   Glycerol 3-phosphate + NADP+ ⇌ Dihydroxyacetone phosphate + H+ + NADPH  (cytosol)
   Genes: AAFOLC_07550

32. Lactaldehyde dehydrogenase (LCADi), EC 1.2.1.22
   H2O + L-Lactaldehyde + NAD+ → 2 H+ + L-Lactate + NADH  (cytosol)
   Genes: AAFOLC_02270 or AAFOLC_08760 or AAFOLC_10255 or AAFOLC_17480

33. Lacaldehyde reductase (S-propane-1,2-diol forming) (LCARS), EC 1.1.1.77
   H+ + L-Lactaldehyde + NADH ⇌ (S)-Propane-1,2-diol + NAD+  (cytosol)

34. Glycerol kinase (GLYK), EC 2.7.1.30
   ATP + Glycerol → ADP + Glycerol 3-phosphate + H+  (cytosol)
   Genes: AAFOLC_08115

35. Alcohol dehydrogenase (butanol) (ALCD4), EC 1.1.1.-
   Butanol + NAD+ ⇌ Butanal + H+ + NADH  (cytosol)
   Genes: AAFOLC_10300

36. Aldehyde dehydrogenase (butanal, NAD) (ALDD4)
   Butanal + H2O + NAD+ → Butyrate (n-C4:0) + 2 H+ + NADH  (cytosol)
   Genes: AAFOLC_08760

37. Acetyl-CoA:butyrate-CoA transferase (BUTCT), EC 2.8.3.8
   Acetyl-CoA + Butyrate (n-C4:0) → Acetate + Butanoyl-CoA  (cytosol)
   Genes: AAFOLC_03745 and AAFOLC_07070

38. Aldehyde dehydrogenase (phenylacetaldehyde, NAD) (ALDD19xr), EC 1.2.1.39, 1.2.1.5
   H2O + NAD+ + Phenylacetaldehyde ⇌ 2 H+ + NADH + Phenylacetic acid  (cytosol)
   Genes: AAFOLC_02270 or AAFOLC_10255 or AAFOLC_17480

39. Phenylacetate-CoA ligase (PACCOAL), EC 6.2.1.30
   ATP + CoA + Phenylacetic acid → AMP + Phenylacetyl-CoA + Diphosphate  (cytosol)
   Genes: AAFOLC_02115

40. Ring 1,2-phenylacetyl-CoA epoxidase (NADPH) (PACCOAE)
   H+ + NADPH + O2 + Phenylacetyl-CoA → H2O + NADP+ + Ring 1,2-epoxyphenylacetyl-CoA  (cytosol)

41. Ring 1,2-epoxyphenylacetyl-CoA isomerase (oxepin-CoA forming) (REPHACCOAI)
   Ring 1,2-epoxyphenylacetyl-CoA ⇌ 2-oxepin-2(3H)-ylideneacetyl-CoA  (cytosol)
   Genes: AAFOLC_11600 or AAFOLC_20950

42. Oxepin-CoA hydrolase/ 3-oxo-5,6-dehydrosuberyl-CoA semialdehyde dehydrogenase (NADP+) (OXCOAHDH)
   2-oxepin-2(3H)-ylideneacetyl-CoA + 2 H2O + NADP+ → 3-oxo-5,6-dehydrosuberyl-CoA + 2 H+ + NADPH  (cytosol)

43. 3-oxo-5,6-dehydrosuberyl-CoA thiolase (OXDHCOAT), EC 2.3.1.223
   3-oxo-5,6-dehydrosuberyl-CoA + CoA → 2,3-dehydroadipyl-CoA + Acetyl-CoA  (cytosol)
   Genes: (AAFOLC_10660 and AAFOLC_11600) or (AAFOLC_10660 and AAFOLC_20950)

44. 2,3-dehydroadipyl-CoA hydratase (DHACOAH), EC 4.2.1.17
   2,3-dehydroadipyl-CoA + H2O ⇌ (3S)-3-Hydroxyadipyl-CoA  (cytosol)
   Genes: AAFOLC_17620 or AAFOLC_20950

45. 3-hydroxyadipyl-CoA dehydrogenase (NAD+) (HADPCOADH3), EC 1.1.1.157, 1.1.1.35
   (3S)-3-Hydroxyadipyl-CoA + NAD+ ⇌ H+ + NADH + 3-Oxoadipyl-CoA  (cytosol)
   Genes: AAFOLC_10665 or AAFOLC_10685

46. Acetyl-CoA:hexanoate-CoA transferase (HXCT), EC 2.8.3.8
   Acetyl-CoA + Hexanoate (n-C6:0) → Acetate + Hexanoyl-CoA (n-C6:0CoA)  (cytosol)
   Genes: AAFOLC_03745 and AAFOLC_07070

47. Aldehyde dehydrogenase (propanal, NADP) (ALDD3y)
   H2O + NADP+ + Propanal → 2 H+ + NADPH + Propionate (n-C3:0)  (cytosol)
   Genes: AAFOLC_02270

48. Allantoate amidohydrolase (ALLTAMH), EC 3.5.3.9
   Allantoate + 2 H2O + 2 H+ → CO2 + 2 Ammonium + (-)-Ureidoglycolate  (cytosol)
   Genes: AAFOLC_08155

49. L-ascorbate 6-phosphate lactonase (ASCBPL), EC 3.1.1.-
   L-ascorbate-6-phosphate + H2O → 3-keto-L-gulonate-6-phosphate + H+  (cytosol)

50. 3-keto-L-gulonate 6-phosphate decarboxylase (KG6PDC), EC 4.1.1.85
   3-keto-L-gulonate-6-phosphate + H+ → CO2 + L-Xylulose 5-phosphate  (cytosol)

51. L-xylulose 5-phosphate 3-epimerase (X5PL3E), EC 5.-.-.-, 5.1.3.22
   L-Xylulose 5-phosphate → L-Ribulose 5-phosphate  (cytosol)

52. L-ribulose-phosphate 4-epimerase (RBP4E), EC 5.1.3.4
   L-Ribulose 5-phosphate ⇌ D-Xylulose 5-phosphate  (cytosol)

53. L-ribulokinase (L-ribulose) (RBK_L1), EC 2.7.1.16
   L-Ribulose 5-phosphate + H+ + ADP ⇌ L-Ribulose + ATP  (cytosol)

54. L-arabinose isomerase (ARAI), EC 5.3.1.4
   L-Ribulose ⇌ L-Arabinose  (cytosol)

55. 3,5-cyclic-nucleotide phosphodiesterase (CDGUNPD)
   Cyclic diguanosine monophosphate + H2O → 5-Phosphoguanylyl(3->5)guanosine + H+  (cytosol)
   Genes: AAFOLC_02560 or AAFOLC_02905 or AAFOLC_13450 or AAFOLC_13510 or AAFOLC_16165 or AAFOLC_21900

56. Diacetylchitobiose-6-phosphate hydrolase (DC6PH)
   Diacetylchitobiose-6-phosphate + H2O → N-Acetyl-D-glucosamine 6-phosphate + N-Acetyl-D-glucosamine  (cytosol)

57. 2,5-diketo-D-gluconate reductase (DKGLCNR1)
   2,5-diketo-D-gluconate + H+ + NADPH → 2-Dehydro-L-gulonate + NADP+  (cytosol)

58. 2-Dehydro-L-gulonate reductase to gluconate (NADH) (2DGULRGx)
   2-Dehydro-L-gulonate + H+ + NADH → D-Gluconate + NAD+  (cytosol)
   Genes: AAFOLC_20345

59. 2-Dehydro-L-gulonate reductase to gluconate (NADPH) (2DGULRGy)
   2-Dehydro-L-gulonate + H+ + NADPH → D-Gluconate + NADP+  (cytosol)
   Genes: AAFOLC_20345

60. 2-dehydro-L-gulonate reductase (NADH) (2DGULRx)
   2-Dehydro-L-gulonate + H+ + NADH → L-Idonate + NAD+  (cytosol)
   Genes: AAFOLC_20345

61. 2-dehydro-L-gulonate reductase (NADPH) (2DGULRy)
   2-Dehydro-L-gulonate + H+ + NADPH → L-Idonate + NADP+  (cytosol)
   Genes: AAFOLC_20345

62. 2,5-diketo-D-gluconate reductase (NADH) (DKGLCNR2x)
   2,5-diketo-D-gluconate + H+ + NADH → 5-Dehydro-D-gluconate + NAD+  (cytosol)
   Genes: AAFOLC_20345

63. 2,5-diketo-D-gluconate reductase (NADPH) (DKGLCNR2y), EC 1.1.1.215
   2,5-diketo-D-gluconate + H+ + NADPH → 5-Dehydro-D-gluconate + NADP+  (cytosol)
   Genes: AAFOLC_20345

64. Deoxyribose-phosphate aldolase (DRPA), EC 4.1.2.4
   2-Deoxy-D-ribose 5-phosphate → Acetaldehyde + Glyceraldehyde 3-phosphate  (cytosol)

65. Aldehyde dehydrogenase (acetaldehyde, NAD) (ALDD2x), EC 1.2.1.3, 1.2.1.5
   Acetaldehyde + H2O + NAD+ → Acetate + 2 H+ + NADH  (cytosol)
   Genes: AAFOLC_02270 or AAFOLC_08760 or AAFOLC_09880 or AAFOLC_10255 or AAFOLC_16305 or AAFOLC_16740 or AAFOLC_16815 or AAFOLC_17480 or AAFOLC_20965

66. Aldehyde dehydrogenase (acetaldehyde, NADP) (ALDD2y), EC 1.2.1.-, 1.2.1.4, 1.2.1.5
   Acetaldehyde + H2O + NADP+ → Acetate + 2 H+ + NADPH  (cytosol)
   Genes: AAFOLC_02270 or AAFOLC_10255 or AAFOLC_16815 or AAFOLC_20965

67. D(-)-tartrate dehydratase (DTARTD), EC 4.2.1.81
   D-tartrate → H2O + Oxaloacetate  (cytosol)
   Genes: AAFOLC_07645

68. Glycerol-2-phosphate phosphatase (G2PP), EC 3.1.3.19
   Glycerol 2-phosphate + H2O → Glycerol + Phosphate  (cytosol)
   Genes: AAFOLC_09490

69. Galactarate dehydratase (GALCTD), EC 4.2.1.42
   D-Galactarate → 5-Dehydro-4-deoxy-D-glucarate + H2O  (cytosol)
   Genes: AAFOLC_11405

70. 5-dehydro-4-deoxyglucarate aldolase (GLCRAL), EC 4.1.2.20
   5-Dehydro-4-deoxy-D-glucarate → 2-Hydroxy-3-oxopropanoate + Pyruvate  (cytosol)
   Genes: AAFOLC_13345

71. Hydroxypyruvate isomerase (HPYRI), EC 5.3.1.22
   Hydroxypyruvate ⇌ 2-Hydroxy-3-oxopropanoate  (cytosol)
   Genes: AAFOLC_21810

72. Tartronate semialdehyde reductase (TRSARr), EC 1.1.1.60
   2-Hydroxy-3-oxopropanoate + H+ + NADH ⇌ (R)-Glycerate + NAD+  (cytosol)
   Genes: AAFOLC_16925 or AAFOLC_21815 or AAFOLC_22470

73. Galactitol-1-phosphate dehydrogenase (GLTPD), EC 1.1.1.251
   Galactitol 1-phosphate + NAD+ ⇌ H+ + NADH + D-Tagatose 6-phosphate  (cytosol)
   Genes: AAFOLC_11865

74. Glucuronate isomerase (D-glucuronate) (GUI1), EC 5.3.1.12
   D-Glucuronate ⇌ D-Fructuronate  (cytosol)

75. Mannonate oxidoreductase (MANAO), EC 1.1.1.57
   D-Mannonate + NAD+ ⇌ D-Fructuronate + H+ + NADH  (cytosol)

76. Hexokinase (D-mannose:ATP) (HEX4), EC 2.7.1.1, 2.7.1.7
   ATP + D-Mannose → ADP + H+ + D-Mannose 6-phosphate  (cytosol)

77. Mannose-6-phosphate isomerase (MAN6PI), EC 5.3.1.8
   D-Mannose 6-phosphate ⇌ D-Fructose 6-phosphate  (cytosol)
   Genes: AAFOLC_16495

78. Mannitol-1-phosphate 5-dehydrogenase (M1PD), EC 1.1.1.17
   D-Mannitol 1-phosphate + NAD+ ⇌ D-Fructose 6-phosphate + H+ + NADH  (cytosol)

79. Sorbitol-6-phosphate dehydrogenase (SBTPD), EC 1.1.1.140
   NAD+ + D-Sorbitol 6-phosphate ⇌ D-Fructose 6-phosphate + H+ + NADH  (cytosol)

80. Phosphomannomutase (PMANM), EC 5.4.2.8
   D-Mannose 1-phosphate ⇌ D-Mannose 6-phosphate  (cytosol)
   Genes: AAFOLC_00030

81. 3-phosphohydroxypyruvate phosphatase (HPYRP)
   3-Phosphohydroxypyruvate + H2O → Hydroxypyruvate + Phosphate  (cytosol)
   Genes: AAFOLC_06425

82. Hydroxypyruvate reductase (NADH) (HPYRRx), EC 1.1.1.26, 1.1.1.29, 1.1.1.81
   H+ + Hydroxypyruvate + NADH → (R)-Glycerate + NAD+  (cytosol)
   Genes: AAFOLC_00675 or AAFOLC_03860 or AAFOLC_05560 or AAFOLC_09670 or AAFOLC_20345

83. Hydroxypyruvate reductase (NADPH) (HPYRRy), EC 1.1.1.79, 1.1.1.81
   H+ + Hydroxypyruvate + NADPH → (R)-Glycerate + NADP+  (cytosol)
   Genes: AAFOLC_00675 or AAFOLC_03860 or AAFOLC_20300 or AAFOLC_20345

84. B-galactosidase (LACZpp), EC 3.2.1.108, 3.2.1.23
   H2O + Lactose → D-Galactose + D-Glucose  (periplasm)

85. Maltodextrin glucosidase (maltoheptaose) (MLTG5), EC 3.2.1.20
   H2O + Maltoheptaose → D-Glucose + Maltohexaose  (cytosol)
   Genes: AAFOLC_07945

86. Maltodextrin glucosidase (maltohexaose) (MLTG4), EC 3.2.1.20
   H2O + Maltohexaose → D-Glucose + Maltopentaose  (cytosol)
   Genes: AAFOLC_07945

87. Maltodextrin glucosidase (maltopentaose) (MLTG3), EC 3.2.1.20, 3.2.1.74
   H2O + Maltopentaose → D-Glucose + Maltotetraose  (cytosol)
   Genes: AAFOLC_07945

88. Maltodextrin glucosidase (maltotetraose) (MLTG2)
   H2O + Maltotetraose → D-Glucose + Maltotriose  (cytosol)
   Genes: AAFOLC_07945

89. Maltodextrin glucosidase (maltotriose) (MLTG1), EC 3.2.1.20
   H2O + Maltotriose → D-Glucose + Maltose  (cytosol)
   Genes: AAFOLC_07945

90. Maltose trehalose isomerase (MTI), EC 5.4.99.16
   Trehalose ⇌ Maltose  (cytosol)
   Genes: AAFOLC_07940

91. Maltooligosyltrehalose synthase (maltotetraose) (MOTS1)
   Maltotetraose → Maltosyltrehalose  (cytosol)
   Genes: AAFOLC_07935

92. Maltooligosyltrehalose trehalohydrolase (maltosyltrehalose) (MOTH1)
   H2O + Maltosyltrehalose → Maltose + Trehalose  (cytosol)

93. D-mannonate hydrolyase (MNNH), EC 4.2.1.8
   D-Mannonate → 2-Dehydro-3-deoxy-D-gluconate + H2O  (cytosol)

94. 2-dehydro-3-deoxygluconokinase (DDGLK), EC 2.7.1.178, 2.7.1.45
   2-Dehydro-3-deoxy-D-gluconate + ATP → 2-Dehydro-3-deoxy-D-gluconate 6-phosphate + ADP + H+  (cytosol)
   Genes: AAFOLC_05710

95. 2-oxopent-4-enoate hydratase (OP4ENH), EC 4.2.1.80
   H2O + 2-Oxopent-4-enoate → 4-Hydroxy-2-oxopentanoate  (cytosol)
   Genes: AAFOLC_18640

96. 4-hydroxy-2-oxopentanoate aldolase (HOPNTAL), EC 4.1.2.n4, 4.1.3.39
   4-Hydroxy-2-oxopentanoate → Acetaldehyde + Pyruvate  (cytosol)

97. Phosphoglycolate phosphatase (PGLYCP), EC 3.1.3.18
   2-Phosphoglycolate + H2O → Glycolate + Phosphate  (cytosol)
   Genes: AAFOLC_07515 or AAFOLC_09800

98. Glycolate oxidase (GLYCTO2)
   Glycolate + Ubiquinone-8 → Glyoxylate + Ubiquinol-8  (cytosol)
   Genes: AAFOLC_04110 and AAFOLC_04115 and AAFOLC_04120

99. Glycine transaminase (GLYTA), EC 2.6.1.4, 2.6.1.44
   L-Glutamate + Glyoxylate → 2-Oxoglutarate + Glycine  (cytosol)
   Genes: AAFOLC_20155

100. Taurine dioxygenase (TAUDO), EC 1.14.11.17
   2-Oxoglutarate + O2 + Taurine → Aminoacetaldehyde + CO2 + H+ + Sulfite + Succinate  (cytosol)

101. Glycolate oxidase (GLYCTO3)
   Glycolate + Menaquinone 8 → Glyoxylate + Menaquinol 8  (cytosol)
   Genes: AAFOLC_04110 and AAFOLC_04115 and AAFOLC_04120

102. Glycolate oxidase (GLYCTO4)
   2-Demethylmenaquinone 8 + Glycolate → 2-Demethylmenaquinol 8 + Glyoxylate  (cytosol)
   Genes: AAFOLC_04110 and AAFOLC_04115 and AAFOLC_04120

103. Propane-1,2-diol:NADP+ 1-oxidoreductase (PPDOy), EC 1.1.1
   H+ + D-Lactaldehyde + NADPH → (R)-Propane-1,2-diol + NADP+  (cytosol)
   Genes: AAFOLC_06955

104. Phosphopentomutase (PPM), EC 5.4.2.2, 5.4.2.7
   Alpha-D-Ribose 1-phosphate ⇌ Alpha-D-Ribose 5-phosphate  (cytosol)
   Genes: AAFOLC_00030

105. Sucrose hydrolyzing enzyme (SUCR), EC 2.4.1.10, 2.4.1.4, 2.4.1.9, 3.2.1.10, 3.2.1.20, 3.2.1.26, 3.2.1.48
   H2O + Sucrose → D-Fructose + D-Glucose  (cytosol)
   Genes: AAFOLC_07945

106. Alpha,alpha-trehalase (periplasm) (TREHpp), EC 3.2.1.28
   H2O + Trehalose → 2 D-Glucose  (periplasm)

107. UDPglucose 4-epimerase (UDPG4E), EC 5.1.3.2
   UDPglucose ⇌ UDPgalactose  (cytosol)
   Genes: AAFOLC_01065

108. UDPglucose--hexose-1-phosphate uridylyltransferase (UGLT), EC 2.7.7.12
   Alpha-D-Galactose 1-phosphate + UDPglucose ⇌ D-Glucose 1-phosphate + UDPgalactose  (cytosol)

109. Phosphoglucomutase (PGMT), EC 5.4.2.2, 5.4.2.5, 5.4.2.8
   D-Glucose 1-phosphate ⇌ D-Glucose 6-phosphate  (cytosol)
   Genes: AAFOLC_00030 or AAFOLC_22215

110. Alpha,alpha-trehalose-phosphate synthase (UDP-forming) (TRE6PS), EC 2.4.1.15
   D-Glucose 6-phosphate + UDPglucose → H+ + Alpha,alpha'-Trehalose 6-phosphate + UDP  (cytosol)
   Genes: AAFOLC_22325

111. Trehalose-6-phosphate hydrolase (TRE6PH), EC 3.2.1.122, 3.2.1.93
   H2O + Alpha,alpha'-Trehalose 6-phosphate → D-Glucose 6-phosphate + D-Glucose  (cytosol)
   Genes: AAFOLC_07945

112. Trehalose-phosphatase (TRE6PP), EC 3.1.3.12
   H2O + Alpha,alpha'-Trehalose 6-phosphate → Phosphate + Trehalose  (cytosol)
   Genes: AAFOLC_22330

113. Acyl-CoA dehydrogenase (pentanoyl-CoA) (VCOAD)
   FAD + Pentanoyl-CoA ⇌ FADH2 + Pent-2-enoyl-CoA  (cytosol)
   Genes: AAFOLC_00800 or AAFOLC_07155 or AAFOLC_07800 or AAFOLC_10525 or AAFOLC_10690 or AAFOLC_20905

114. Galactokinase (GALKr), EC 2.7.1.6
   ATP + D-Galactose ⇌ Alpha-D-Galactose 1-phosphate + ADP + H+  (cytosol)

115. Xylose isomerase (XYLI1), EC 5.3.1.5
   D-Xylose ⇌ D-Xylulose  (cytosol)

116. L-fucose isomerase (ARABDI), EC 5.3.1.3
   D Arabinose ⇌ D-Ribulose  (cytosol)

117. Ribulose-5-Phosphate Phosphatase (RU5PP)
   H2O + D-Ribulose 5-phosphate → Phosphate + D-Ribulose  (cytosol)

118. Formyl-CoA Transferase (FORCT), EC 2.8.3.16
   Formyl-CoA(4-) + Oxalate ⇌ Formate + Oxalyl-CoA  (cytosol)
   Genes: AAFOLC_20420

119. Oxalyl-CoA decarboxylase (OXCDC), EC 4.1.1.8
   H+ + Oxalyl-CoA → CO2 + Formyl-CoA(4-)  (cytosol)
   Genes: AAFOLC_20435

120. Gamma-glutamyl-gamma aminobutyric acid dehydrogenase (GGGABADr), EC 1.2.1.-
   Gamma-glutamyl-gamma-butyraldehyde + H2O + NADP+ ⇌ Gamma-glutamyl-gamma aminobutyric acid + 2 H+ + NADPH  (cytosol)
   Genes: AAFOLC_16815

121. Gamma-glutamyl-gamma-aminobutyric acid hydrolase (GGGABAH), EC 3.5.1.94
   Gamma-glutamyl-gamma aminobutyric acid + H2O → 4-Aminobutanoate + L-Glutamate  (cytosol)
   Genes: AAFOLC_10250

122. Gamma glutamyl putrescine synthase (GGPTRCS), EC 6.3.1.11
   ATP + L-Glutamate + Putrescine → ADP + Gamma-glutamyl-putrescine + H+ + Phosphate  (cytosol)
   Genes: AAFOLC_00445 or AAFOLC_06360

123. Gamma glutamyl putrescine oxidase (GGPTRCO)
   Gamma-glutamyl-putrescine + H2O + O2 → Gamma-glutamyl-gamma-butyraldehyde + Hydrogen peroxide + Ammonium  (cytosol)
   Genes: AAFOLC_00440

Genes: AAFOLC_20345, AAFOLC_18640, AAFOLC_21210, AAFOLC_02770, AAFOLC_16430, AAFOLC_07520, AAFOLC_02270, AAFOLC_04685, AAFOLC_10300, AAFOLC_11865, AAFOLC_19765, AAFOLC_19960, AAFOLC_20975, AAFOLC_10255, AAFOLC_17480, AAFOLC_08760, AAFOLC_09880, AAFOLC_16305, AAFOLC_16740, AAFOLC_16815, AAFOLC_20965, AAFOLC_08155, AAFOLC_03745, AAFOLC_07070, AAFOLC_02560, AAFOLC_02905, AAFOLC_13450, AAFOLC_13510, AAFOLC_16165, AAFOLC_21900, AAFOLC_05710, AAFOLC_17620, AAFOLC_20950, AAFOLC_03625, AAFOLC_18675, AAFOLC_06970, AAFOLC_07645, AAFOLC_01020, AAFOLC_20420, AAFOLC_09490, AAFOLC_07550, AAFOLC_11405, AAFOLC_10250, AAFOLC_00440, AAFOLC_00445, AAFOLC_06360, AAFOLC_13345, AAFOLC_02815, AAFOLC_04110, AAFOLC_04115, AAFOLC_04120, AAFOLC_08115, AAFOLC_20155, AAFOLC_10665, AAFOLC_10685, AAFOLC_21810, AAFOLC_06425, AAFOLC_00675, AAFOLC_03860, AAFOLC_05560, AAFOLC_09670, AAFOLC_20300, AAFOLC_16495, AAFOLC_03950, AAFOLC_13455, AAFOLC_09635, AAFOLC_07945, AAFOLC_07955, AAFOLC_20850, AAFOLC_00700, AAFOLC_18420, AAFOLC_18425, AAFOLC_07935, AAFOLC_07940, AAFOLC_20945, AAFOLC_20435, AAFOLC_10660, AAFOLC_11600, AAFOLC_02115, AAFOLC_18695, AAFOLC_07515, AAFOLC_09800, AAFOLC_00030, AAFOLC_22215, AAFOLC_10190, AAFOLC_15495, AAFOLC_22330, AAFOLC_22360, AAFOLC_06955, AAFOLC_09275, AAFOLC_22325, AAFOLC_16925, AAFOLC_21815, AAFOLC_22470, AAFOLC_01065, AAFOLC_00800, AAFOLC_07155, AAFOLC_07800, AAFOLC_10525, AAFOLC_10690, AAFOLC_20905